BIGb0393 (Mvgnu/glyclact): Membrane Lipid Metabolism
Organism: an organism or community that the file does not name
54 reactions and 14 genes.
The model file names no subsystems; reactions are grouped by the subsystem or pathway that their identifiers have in BiGG, VMH, KEGG or MetaCyc, so a group may be only a fragment of its pathway.

1. Acyl-CoA dehydrogenase (octadecanoyl-CoA)
   Flavin adenine dinucleotide oxidized + Stearoyl-CoA (n-C18:0CoA) ⇌ Flavin adenine dinucleotide reduced + Trans-Octadec-2-enoyl-CoA  (cytosol)
   Genes: MLEJPJDI_02866

2. 3-cis-2-trans-enoyl-CoA isomerase, EC 5.3.3.8
   Octadecenoyl-CoA (n-C18:1CoA) ⇌ Trans-Octadec-2-enoyl-CoA  (cytosol)
   Genes: MLEJPJDI_00020 or MLEJPJDI_02190

3. 3-hydroxyacyl-CoA dehydratase (3-hydroxyoctadecanoyl-CoA), EC 4.2.1.134, 4.2.1.17
   (S)-3-Hydroxyoctadecanoyl-CoA ⇌ H2O + Trans-Octadec-2-enoyl-CoA  (cytosol)
   Genes: MLEJPJDI_00020 or MLEJPJDI_00698 or MLEJPJDI_02190

4. 3-cis-2-trans-enoyl-CoA isomerase, EC 5.3.3.8
   Tetradecenoyl-CoA (n-C14:1CoA) ⇌ Trans-Tetradec-2-enoyl-CoA  (cytosol)
   Genes: MLEJPJDI_00020 or MLEJPJDI_02190

5. Acyl-CoA dehydrogenase (tetradecanoyl-CoA), EC 1.3.3.6, 1.3.8.7, 1.3.8.8, 1.3.8.9, 1.3.99.-, 1.3.99.3
   Flavin adenine dinucleotide oxidized + Tetradecanoyl-CoA (n-C14:0CoA) ⇌ Flavin adenine dinucleotide reduced + Trans-Tetradec-2-enoyl-CoA  (cytosol)
   Genes: MLEJPJDI_02866

6. 3-hydroxyacyl-CoA dehydratase (3-hydroxytetradecanoyl-CoA), EC 4.2.1.17, 4.2.1.74
   (S)-3-Hydroxytetradecanoyl-CoA ⇌ H2O + Trans-Tetradec-2-enoyl-CoA  (cytosol)
   Genes: MLEJPJDI_00020 or MLEJPJDI_00698 or MLEJPJDI_02190

7. 3-cis-2-trans-enoyl-CoA isomerase, EC 5.3.3.8
   Hexadecenoyl-CoA (n-C16:1CoA) ⇌ Trans-Hexadec-2-enoyl-CoA  (cytosol)
   Genes: MLEJPJDI_00020 or MLEJPJDI_02190

8. Acyl-CoA dehydrogenase (hexadecanoyl-CoA), EC 1.3.3.6, 1.3.8.7, 1.3.8.8, 1.3.8.9, 1.3.99.-, 1.3.99.3
   Flavin adenine dinucleotide oxidized + Palmitoyl-CoA (n-C16:0CoA) ⇌ Flavin adenine dinucleotide reduced + Trans-Hexadec-2-enoyl-CoA  (cytosol)
   Genes: MLEJPJDI_02866

9. 3-hydroxyacyl-CoA dehydratase (3-hydroxyhexadecanoyl-CoA), EC 4.2.1.17, 4.2.1.74
   (S)-3-Hydroxyhexadecanoyl-CoA ⇌ H2O + Trans-Hexadec-2-enoyl-CoA  (cytosol)
   Genes: MLEJPJDI_00020 or MLEJPJDI_00698 or MLEJPJDI_02190

10. 3-hydroxyacyl-CoA dehydratase (3-hydroxypentanoyl-CoA)
   3-Hydroxypentoyl-CoA ⇌ H2O + Pent-2-enoyl-CoA  (cytosol)
   Genes: MLEJPJDI_00020

11. 3-ketoacyl-CoA thiolase
   3-Oxododecanoyl-CoA + Coenzyme A → Acetyl-CoA + Decanoyl-CoA (n-C10:0CoA)  (cytosol)
   Genes: MLEJPJDI_00699 or MLEJPJDI_02189

12. Acetyl-CoA C-acetyltransferase, EC 2.3.1.9
   2 Acetyl-CoA ⇌ Acetoacetyl-CoA + Coenzyme A  (cytosol)
   Genes: MLEJPJDI_00699 or MLEJPJDI_02189

13. 3-hydroxyacyl-CoA dehydrogenase (acetoacetyl-CoA), EC 1.1.1.35
   Acetoacetyl-CoA + H+ + Nicotinamide adenine dinucleotide - reduced ⇌ (S)-3-Hydroxybutanoyl-CoA + Nicotinamide adenine dinucleotide  (cytosol)
   Genes: MLEJPJDI_00698 or MLEJPJDI_02190

14. 3-hydroxyacyl-CoA dehydratase (3-hydroxybutanoyl-CoA), EC 4.2.1.150, 4.2.1.17, 4.2.1.55
   (S)-3-Hydroxybutanoyl-CoA ⇌ Crotonoyl-CoA + H2O  (cytosol)
   Genes: MLEJPJDI_00020 or MLEJPJDI_00698 or MLEJPJDI_02190

15. 3-hydroxyacyl-CoA dehydrogenase (acetoacetyl-CoA), EC 1.1.1.35
   (S)-3-Hydroxybutanoyl-CoA + Nicotinamide adenine dinucleotide → Acetoacetyl-CoA + H+ + Nicotinamide adenine dinucleotide - reduced  (cytosol)
   Genes: MLEJPJDI_00698 or MLEJPJDI_02190

16. 3-ketoacyl-CoA thiolase, EC 2.3.1.9
   Acetoacetyl-CoA + Coenzyme A → 2 Acetyl-CoA  (cytosol)
   Genes: MLEJPJDI_00699 or MLEJPJDI_02189

17. Acetyl-CoA C-acyltransferase (butanoyl-CoA) (r), EC 2.3.1.16, 2.3.1.9
   Acetyl-CoA + Butanoyl-CoA ⇌ 3-Oxohexanoyl-CoA + Coenzyme A  (cytosol)
   Genes: MLEJPJDI_00699 or MLEJPJDI_02189

18. 3-ketoacyl-CoA thiolase
   3-Oxohexanoyl-CoA + Coenzyme A → Acetyl-CoA + Butanoyl-CoA  (cytosol)
   Genes: MLEJPJDI_00699 or MLEJPJDI_02189

19. Acetyl-CoA C-acyltransferase (hexanoyl-CoA) (r), EC 2.3.1.9
   Acetyl-CoA + Hexanoyl-CoA (n-C6:0CoA) ⇌ 3-Oxooctanoyl-CoA + Coenzyme A  (cytosol)
   Genes: MLEJPJDI_00699 or MLEJPJDI_02189

20. 3-ketoacyl-CoA thiolase
   3-Oxooctanoyl-CoA + Coenzyme A → Acetyl-CoA + Hexanoyl-CoA (n-C6:0CoA)  (cytosol)
   Genes: MLEJPJDI_00699 or MLEJPJDI_02189

21. Acetyl-CoA C-acyltransferase (octanoyl-CoA) (r), EC 2.3.1.16, 2.3.1.9
   Acetyl-CoA + Octanoyl-CoA (n-C8:0CoA) ⇌ 3-Oxodecanoyl-CoA + Coenzyme A  (cytosol)
   Genes: MLEJPJDI_00699 or MLEJPJDI_02189

22. 3-ketoacyl-CoA thiolase
   3-Oxodecanoyl-CoA + Coenzyme A → Acetyl-CoA + Octanoyl-CoA (n-C8:0CoA)  (cytosol)
   Genes: MLEJPJDI_00699 or MLEJPJDI_02189

23. Acetyl-CoA C-acyltransferase (decanoyl-CoA) (r), EC 2.3.1.9
   Acetyl-CoA + Decanoyl-CoA (n-C10:0CoA) ⇌ 3-Oxododecanoyl-CoA + Coenzyme A  (cytosol)
   Genes: MLEJPJDI_00699 or MLEJPJDI_02189

24. 3-hydroxyacyl-CoA dehydrogenase (3-oxododecanoyl-CoA), EC 1.1.1.211, 1.1.1.35
   3-Oxododecanoyl-CoA + H+ + Nicotinamide adenine dinucleotide - reduced ⇌ (S)-3-Hydroxydodecanoyl-CoA + Nicotinamide adenine dinucleotide  (cytosol)
   Genes: MLEJPJDI_00698 or MLEJPJDI_02190

25. 3-hydroxyacyl-CoA dehydratase (3-hydroxydodecanoyl-CoA), EC 4.2.1.17, 4.2.1.74
   (S)-3-Hydroxydodecanoyl-CoA ⇌ Trans-Dodec-2-enoyl-CoA + H2O  (cytosol)
   Genes: MLEJPJDI_00020 or MLEJPJDI_00698 or MLEJPJDI_02190

26. Acyl-CoA dehydrogenase (dodecanoyl-CoA), EC 1.3.3.6, 1.3.8.7, 1.3.8.8, 1.3.99.-, 1.3.99.3
   Dodecanoyl-CoA (n-C12:0CoA) + Flavin adenine dinucleotide oxidized ⇌ Trans-Dodec-2-enoyl-CoA + Flavin adenine dinucleotide reduced  (cytosol)
   Genes: MLEJPJDI_02866

27. 3-hydroxyacyl-CoA dehydrogenase (3-oxododecanoyl-CoA), EC 1.1.1.211, 1.1.1.35
   (S)-3-Hydroxydodecanoyl-CoA + Nicotinamide adenine dinucleotide → 3-Oxododecanoyl-CoA + H+ + Nicotinamide adenine dinucleotide - reduced  (cytosol)
   Genes: MLEJPJDI_00698 or MLEJPJDI_02190

28. Acetyl-CoA C-acyltransferase (dodecanoyl-CoA) (r), EC 2.3.1.16, 2.3.1.9
   Acetyl-CoA + Dodecanoyl-CoA (n-C12:0CoA) ⇌ 3-Oxotetradecanoyl-CoA + Coenzyme A  (cytosol)
   Genes: MLEJPJDI_00699 or MLEJPJDI_02189

29. 3-ketoacyl-CoA thiolase
   3-Oxotetradecanoyl-CoA + Coenzyme A → Acetyl-CoA + Dodecanoyl-CoA (n-C12:0CoA)  (cytosol)
   Genes: MLEJPJDI_00699 or MLEJPJDI_02189

30. Acetyl-CoA C-acyltransferase (tetradecanoyl-CoA) (r), EC 2.3.1.155, 2.3.1.16, 2.3.1.9
   Acetyl-CoA + Tetradecanoyl-CoA (n-C14:0CoA) ⇌ 3-Oxohexadecanoyl-CoA + Coenzyme A  (cytosol)
   Genes: MLEJPJDI_00699 or MLEJPJDI_02189

31. 3-ketoacyl-CoA thiolase
   3-Oxohexadecanoyl-CoA + Coenzyme A → Acetyl-CoA + Tetradecanoyl-CoA (n-C14:0CoA)  (cytosol)
   Genes: MLEJPJDI_00699 or MLEJPJDI_02189

32. Acetyl-CoA acyltransferase (hexadecanoyl-CoA), (r)
   3-Oxooctadecanoyl-CoA + Coenzyme A ⇌ Acetyl-CoA + Palmitoyl-CoA (n-C16:0CoA)  (cytosol)
   Genes: MLEJPJDI_00699 or MLEJPJDI_02189

33. Acetyl-CoA carboxylase, EC 6.4.1.2
   Acetyl-CoA + ATP + Bicarbonate → ADP + H+ + Malonyl CoA + Phosphate  (cytosol)
   Genes: (MLEJPJDI_01548 and MLEJPJDI_01549 and MLEJPJDI_02808) or (MLEJPJDI_00677 and MLEJPJDI_01548 and MLEJPJDI_01549 and MLEJPJDI_02808)

34. Malonyl-CoA-ACP transacylase, EC 2.3.1.-, 2.3.1.0, 2.3.1.39, 2.3.1.85, 2.3.1.86
   Acyl carrier protein + Malonyl CoA ⇌ Coenzyme A + Malonyl-[acyl-carrier protein]  (cytosol)
   Genes: MLEJPJDI_03502 or MLEJPJDI_03568 or (MLEJPJDI_03566 and MLEJPJDI_03568)

35. Acetyl-CoA:oxalate CoA-transferase
   Acetyl-CoA + Oxalate ⇌ Acetate + Oxalyl-CoA  (cytosol)
   Genes: MLEJPJDI_03635

36. 3-hydroxyacyl-CoA dehydrogenase (3-oxohexadecanoyl-CoA), EC 1.1.1.211, 1.1.1.35
   3-Oxohexadecanoyl-CoA + H+ + Nicotinamide adenine dinucleotide - reduced ⇌ (S)-3-Hydroxyhexadecanoyl-CoA + Nicotinamide adenine dinucleotide  (cytosol)
   Genes: MLEJPJDI_00698 or MLEJPJDI_02190

37. 3-hydroxyacyl-CoA dehydrogenase (3-oxohexadecanoyl-CoA), EC 1.1.1.211, 1.1.1.35
   (S)-3-Hydroxyhexadecanoyl-CoA + Nicotinamide adenine dinucleotide → 3-Oxohexadecanoyl-CoA + H+ + Nicotinamide adenine dinucleotide - reduced  (cytosol)
   Genes: MLEJPJDI_00698 or MLEJPJDI_02190

38. 3-hydroxyacyl-CoA dehydrogenase (3-oxotetradecanoyl-CoA), EC 1.1.1.211, 1.1.1.35
   3-Oxotetradecanoyl-CoA + H+ + Nicotinamide adenine dinucleotide - reduced ⇌ (S)-3-Hydroxytetradecanoyl-CoA + Nicotinamide adenine dinucleotide  (cytosol)
   Genes: MLEJPJDI_00698 or MLEJPJDI_02190

39. 3-hydroxyacyl-CoA dehydrogenase (3-oxotetradecanoyl-CoA), EC 1.1.1.211, 1.1.1.35
   (S)-3-Hydroxytetradecanoyl-CoA + Nicotinamide adenine dinucleotide → 3-Oxotetradecanoyl-CoA + H+ + Nicotinamide adenine dinucleotide - reduced  (cytosol)
   Genes: MLEJPJDI_00698 or MLEJPJDI_02190

40. Acyl-CoA dehydrogenase (octanoyl-CoA), EC 1.3.3.6, 1.3.8.7, 1.3.8.8, 1.3.99.-, 1.3.99.3
   Flavin adenine dinucleotide oxidized + Octanoyl-CoA (n-C8:0CoA) ⇌ Flavin adenine dinucleotide reduced + Trans-Oct-2-enoyl-CoA  (cytosol)
   Genes: MLEJPJDI_02866

41. 3-hydroxyacyl-CoA dehydratase (3-hydroxyoctanoyl-CoA), EC 4.2.1.17, 4.2.1.74
   (S)-3-Hydroxyoctanoyl-CoA ⇌ H2O + Trans-Oct-2-enoyl-CoA  (cytosol)
   Genes: MLEJPJDI_00020 or MLEJPJDI_00698 or MLEJPJDI_02190

42. 3-hydroxyacyl-CoA dehydrogenase (3-oxodecanoyl-CoA), EC 1.1.1.211, 1.1.1.35
   3-Oxodecanoyl-CoA + H+ + Nicotinamide adenine dinucleotide - reduced ⇌ (S)-3-Hydroxydecanoyl-CoA + Nicotinamide adenine dinucleotide  (cytosol)
   Genes: MLEJPJDI_00698 or MLEJPJDI_02190

43. 3-hydroxyacyl-CoA dehydratase (3-hydroxydecanoyl-CoA), EC 4.2.1.17, 4.2.1.74
   (S)-3-Hydroxydecanoyl-CoA ⇌ Trans-Dec-2-enoyl-CoA + H2O  (cytosol)
   Genes: MLEJPJDI_00020 or MLEJPJDI_00698 or MLEJPJDI_02190

44. Acyl-CoA dehydrogenase (decanoyl-CoA), EC 1.3.99.3
   Decanoyl-CoA (n-C10:0CoA) + Flavin adenine dinucleotide oxidized ⇌ Trans-Dec-2-enoyl-CoA + Flavin adenine dinucleotide reduced  (cytosol)
   Genes: MLEJPJDI_02866

45. 3-hydroxyacyl-CoA dehydrogenase (3-oxodecanoyl-CoA), EC 1.1.1.211, 1.1.1.35
   (S)-3-Hydroxydecanoyl-CoA + Nicotinamide adenine dinucleotide → 3-Oxodecanoyl-CoA + H+ + Nicotinamide adenine dinucleotide - reduced  (cytosol)
   Genes: MLEJPJDI_00698 or MLEJPJDI_02190

46. Acyl-CoA dehydrogenase (hexanoyl-CoA), EC 1.3.99.3
   Flavin adenine dinucleotide oxidized + Hexanoyl-CoA (n-C6:0CoA) ⇌ Flavin adenine dinucleotide reduced + Trans-Hex-2-enoyl-CoA  (cytosol)
   Genes: MLEJPJDI_02866

47. 3-hydroxyacyl-CoA dehydratase (3-hydroxyhexanoyl-CoA), EC 4.2.1.17, 4.2.1.74
   (S)-3-Hydroxyhexanoyl-CoA ⇌ H2O + Trans-Hex-2-enoyl-CoA  (cytosol)
   Genes: MLEJPJDI_00020 or MLEJPJDI_00698 or MLEJPJDI_02190

48. 3-hydroxyacyl-CoA dehydrogenase (3-oxooctanoyl-CoA), EC 1.1.1.211, 1.1.1.35
   3-Oxooctanoyl-CoA + H+ + Nicotinamide adenine dinucleotide - reduced ⇌ (S)-3-Hydroxyoctanoyl-CoA + Nicotinamide adenine dinucleotide  (cytosol)
   Genes: MLEJPJDI_00698 or MLEJPJDI_02190

49. 3-hydroxyacyl-CoA dehydrogenase (3-oxooctanoyl-CoA), EC 1.1.1.211, 1.1.1.35
   (S)-3-Hydroxyoctanoyl-CoA + Nicotinamide adenine dinucleotide → 3-Oxooctanoyl-CoA + H+ + Nicotinamide adenine dinucleotide - reduced  (cytosol)
   Genes: MLEJPJDI_00698 or MLEJPJDI_02190

50. Acyl-CoA dehydrogenase (butanoyl-CoA), EC 1.3.3.6, 1.3.8.1, 1.3.8.7, 1.3.99.-, 1.3.99.3
   Butanoyl-CoA + Flavin adenine dinucleotide oxidized → Crotonoyl-CoA + Flavin adenine dinucleotide reduced  (cytosol)
   Genes: MLEJPJDI_02866

51. 3-hydroxyacyl-CoA dehydrogenase (3-oxohexanoyl-CoA), EC 1.1.1.211, 1.1.1.35
   3-Oxohexanoyl-CoA + H+ + Nicotinamide adenine dinucleotide - reduced ⇌ (S)-3-Hydroxyhexanoyl-CoA + Nicotinamide adenine dinucleotide  (cytosol)
   Genes: MLEJPJDI_00698 or MLEJPJDI_02190

52. 3-hydroxyacyl-CoA dehydrogenase (3-oxohexanoyl-CoA), EC 1.1.1.211, 1.1.1.35
   (S)-3-Hydroxyhexanoyl-CoA + Nicotinamide adenine dinucleotide → 3-Oxohexanoyl-CoA + H+ + Nicotinamide adenine dinucleotide - reduced  (cytosol)
   Genes: MLEJPJDI_00698 or MLEJPJDI_02190

53. 3-hydroxyacyl-CoA dehydrogenase (3-oxooctadecanoyl-CoA), peroxisomal, EC 1.1.1.35
   3-Oxooctadecanoyl-CoA + H+ + Nicotinamide adenine dinucleotide - reduced ⇌ (S)-3-Hydroxyoctadecanoyl-CoA + Nicotinamide adenine dinucleotide  (cytosol)
   Genes: MLEJPJDI_00698 or MLEJPJDI_02190

54. 3-hydroxyacyl-CoA dehydrogenase (3-oxooctadecanoyl-CoA), EC 1.1.1.35
   (S)-3-Hydroxyoctadecanoyl-CoA + Nicotinamide adenine dinucleotide → 3-Oxooctadecanoyl-CoA + H+ + Nicotinamide adenine dinucleotide - reduced  (cytosol)
   Genes: MLEJPJDI_00698 or MLEJPJDI_02190